C_reinhardtii_iCre1355_auto (ankueken/network_reduction_by_balanced_complexes): Amino sugar and nucleotide sugar metabolism
Organism: an organism or community that the file does not name
6 reactions.
The model file names no subsystems; reactions are grouped by the subsystem or pathway that their identifiers have in BiGG, VMH, KEGG or MetaCyc, so a group may be only a fragment of its pathway.

- H2O + 2 Nicotinamide adenine dinucleotide + UDPgalactose → 3 H+ + 2 Nicotinamide adenine dinucleotide - reduced + UDPgalacturonate in the cytosol. UDP-D-galactose:NAD+ 6-oxidoreductase (EC 1.1.1.-), no gene assigned.
- UDP-D-xylose → UDP-L-arabinose in the cytosol. UDP-L-arabinose 4-epimerase (EC 5.1.3.5), no gene assigned.
- H2O + UDP-L-arabinose → L-Arabinose + H+ + UDP C9H11N2O12P2 in the cytosol. UDP-L-arabinose degradation, no gene assigned.
- L-Arabinose + ATP C10H12N5O13P3 → ADP C10H12N5O10P2 + Beta-L-Arabinose 1-phosphate + H+ in the cytosol. ATP:L-arabinose 1-phosphotransferase (EC 2.7.1.46), no gene assigned.
- Beta-L-Arabinose 1-phosphate + H+ + UDP C9H11N2O12P2 → Phosphate + UDP-L-arabinose in the cytosol. UTP:UTP-monosaccharide-1-phosphate uridylyltransferase (EC 2.7.7.37), no gene assigned.
- UDP-L-arabinose → UDP-D-xylose in the cytosol. UDP-L-arabinose 4-epimerase (EC 5.1.3.5), no gene assigned.